Exchange and demand reactions in Lactobacillus gasseri
Subsystem of Lactobacillus gasseri strain 4M13 (Tjmoutinho/Lactobacillus), a genome-scale metabolic model of Lactobacillus gasseri. It holds 94 reactions.

Boundary reactions, extracellular, both ways: H+; L-methionine R-oxide; Pb; Glycine; L-alanylglycine; ala-L-Thr-L; ala-L-glu-L; Salicin; Cd2+; GLUM; D-Fructose; Glycerol-3-phosphate; H2O; Cu2+; D-Mannitol; Cys-Gly; L-Arginine; Ornithine; Maltose; Glycerol; Gly-Met; Phosphate; L-Methionine; Zn2+; ala-L-asp-L; Sucrose; Dulcose; Gly-Phe; D-Serine; L-Glutamate; GABA; L-Serine; D-Methionine; N-Acetyl-D-glucosamine; Butyro-betaine; Gly-Cys; Ursin; LACT; XAN; Gly-Gln; Riboflavin; Sorbitol; D-Alanine; Mg; L-Malate; Na+; D-Mannose; BET; Gly-Tyr; fe3; Co2+; ARSENOBETAINE; L-Methionine S-oxide; 2-Oxoglutarate; Hg2+; Ala-Leu; gly-asp-L; D-Glucose; TRHL; HYXN; crotonobetaine; gly-pro-L; Gly-Leu; O2; gly-glu-L; Ala-Gln; Uracil; met-L-ala-L; gly-asn-L; K+; Ala-His; Thiamin; CELB; CO2; Folate; Ca2+; Putrescine; Heme; Mn2+; L-Valine; NADP; meso-2,6-Diaminopimelate; L-Lysine; L-Isoleucine; Menaquinone 7; ocdca; Cl-; Guanosine; L-Tryptophan; Dephospho-CoA; CoA; Spermidine; Sulfate.
Boundary reactions, cytosol, both ways: Biomass.